Path2Models BMID000000141988: Reactions with no subsystem (part 1 of 6)
Organism: Variovorax paradoxus (strain EPS)
787 reactions and 736 genes.

reaction | equation | compartment | EC | gene rule | PMID
R05062 | prop-2-ynal + pyrroloquinoline quinol(3-) ⇌ prop-2-yn-1-ol + pyrroloquinoline quinone | intracellular | 1.1.2.8, 1.1.99.8 | Varpa_5729 | -
Cystathionine L-homocysteine-lyase (deaminating) | H2O + cystathionine ⇌ homocysteine zwitterion + NH4(+) + pyruvate | intracellular | 4.4.1.8 | Varpa_3687 or Varpa_4611 | -
MNXR2930_i | H(+) + 2 L-methionine zwitterion ⇌ S-methyl-L-methionine zwitterion + homocysteine zwitterion | intracellular | 2.1.1.10 | MetaCyc_GHGJ_200_MONOMER | -
S-Adenosyl-L-homocysteine aminohydrolase | H(+) + S-adenosyl-L-homocysteine + H2O ⇌ NH4(+) + S-inosyl-L-homocysteine zwitterion | intracellular | 3.5.4.28 | MetaCyc_GHGJ_197_MONOMER | -
R07641 | 2 H(+) + carbamoyl phosphate(2-) + 2 ADP + phosphate ⇌ NH4(+) + 2 ATP + bicarbonate | intracellular | 6.3.4.16, 6.3.5.5 | MetaCyc_GHGJ_342_MONOMER or MetaCyc_GHGJ_712_MONOMER or MetaCyc_GHGJ_3337_MONOMER or MetaCyc_GHGJ_3338_MONOMER or MetaCyc_GHGJ_5413_MONOMER or MetaCyc_GHGJ_5518_MONOMER | -
biotin-carboxyl-carrier-protein:carbon-dioxide ligase (ADP-forming) | ATP + bicarbonate + Holo-[carboxylase] ⇌ Carboxybiotin-carboxyl-carrier protein + ADP + phosphate | intracellular | 6.3.4.14 | Varpa_0701 or Varpa_1007 or Varpa_1006 or Varpa_1558 or Varpa_3503 | -
Acetyl-CoA:carbon-dioxide ligase (ADP-forming) | acetyl-CoA(4-) + Carboxybiotin-carboxyl-carrier protein ⇌ malonyl-CoA(5-) + Holo-[carboxylase] | intracellular | 6.4.1.2 | Varpa_1006 or Varpa_1007 or Varpa_1558 or Varpa_3503 or Varpa_0701 | -
MNXR62030_i | H(+) + ADP + phosphate + 3-methylglutaconyl-CoA ⇌ ATP + bicarbonate + 3-methylcrotonyl-CoA | intracellular | 6.4.1.4 | MetaCyc_GHGJ_341_MONOMER or MetaCyc_GHGJ_5416_MONOMER | -
MNXR6776_i | oxaloacetate + phosphate ⇌ bicarbonate + phosphoenolpyruvate | intracellular | 4.1.1.31 | MetaCyc_GHGJ_1525_MONOMER | -
Cyanate aminohydrolase | H(+) + 2 CO(2) + NH4(+) ⇌ 3 H(+) + isocyanic acid + bicarbonate | intracellular | 4.2.1.104 | MetaCyc_GHGJ_1461_MONOMER | -
MNXR61460_i | H(+) + NADH(2-) + bicarbonate + propanoyl-CoA ⇌ CoA + H2O + 2-methyl-3-oxopropanoate + NAD(+) | intracellular | 1.2.1.27 | MetaCyc_GHGJ_318_MONOMER or MetaCyc_GHGJ_1758_MONOMER or MetaCyc_GHGJ_2407_MONOMER | -
2-Propyn-1-al:NAD+ oxidoreductase | H2O + prop-2-ynal + NAD(+) ⇌ 2 H(+) + NADH(2-) + propynoate | intracellular | 1.2.1.3 | Varpa_0324 or Varpa_0617 or Varpa_1084 or Varpa_1112 or Varpa_1738 or Varpa_1905 or Varpa_2524 or Varpa_4339 | -
pyruvate:NAD+ 2-oxidoreductase (CoA-acetylating) | CoA + pyruvate + NAD(+) ⇌ NADH(2-) + CO(2) + acetyl-CoA(4-) | intracellular | 1.2.1.-, 1.2.1.51, 1.2.4.1, 1.8.1.4, 2.3.1.12 | Varpa_3717 or Varpa_3727 or Varpa_3729 or Varpa_3730 or Varpa_5741 or Varpa_5742 or Varpa_5865 or MetaCyc_GHGJ_3766_MONOMER | -
Tetrahydrosarcinapterin + Acetyl-CoA <=> 5-Methyl-H4SPT + CoA + CO | 5,6,7,8-tetrahydrosarcinapterin + acetyl-CoA(4-) ⇌ 5-methyltetrahydrosarcinapterin(4-) + CoA + carbon monoxide(1+) | intracellular | 2.3.1.- | Varpa_1755 or Varpa_1757 or Varpa_2562 | -
MNXR62028_i | CoA + 2-methylacetoacetyl-CoA(4-) ⇌ acetyl-CoA(4-) + propanoyl-CoA | intracellular | 2.3.1.9 | MetaCyc_GHGJ_850_MONOMER or MetaCyc_GHGJ_744_MONOMER or MetaCyc_GHGJ_2130_MONOMER or MetaCyc_GHGJ_3904_MONOMER or MetaCyc_GHGJ_5431_MONOMER | -
MNXR62625_i | CoA + β-ketovaleryl-CoA ⇌ acetyl-CoA(4-) + propanoyl-CoA | intracellular | 2.3.1.9 | MetaCyc_GHGJ_850_MONOMER or MetaCyc_GHGJ_744_MONOMER or MetaCyc_GHGJ_2130_MONOMER or MetaCyc_GHGJ_3904_MONOMER or MetaCyc_GHGJ_5431_MONOMER | -
MNXR62331_i | H(+) + NADH(2-) + bicarbonate + propanoyl-CoA ⇌ CoA + H2O + NAD(+) + (S)-methylmalonate semialdehyde | intracellular | 1.2.1.27 | - | -
RXN-14056 | (R)-methylmalonate-semialdehyde ⇌ (S)-methylmalonate semialdehyde | intracellular | - | - | -
2-Oxoglutarate dehydrogenase complex | CoA + 2-oxoglutarate + NAD(+) ⇌ NADH(2-) + CO(2) + succinyl-CoA(5-) | intracellular | 1.2.1.52, 1.2.4.2, 1.8.1.4, 2.3.1.61 | Varpa_2456 or Varpa_2457 or Varpa_3717 or Varpa_3718 or Varpa_3719 or Varpa_3727 | -
2-oxoglutarate:[dihydrolipoyllysine-residue succinyltransferase]-lipoyllysine 2-oxidoreductase (decarboxylating, acceptor-succinylating) | 2 H(+) + 2-oxoglutarate + Enzyme N6-(lipoyl)lysine ⇌ CO(2) + [Dihydrolipoyllysine-residue succinyltransferase] S-succinyldihydrolipoyllysine | intracellular | 1.2.4.2 | Varpa_2456 or Varpa_2457 or Varpa_3717 or Varpa_3718 or Varpa_3719 or Varpa_3727 | -
R09094 | H(+) + formate ⇌ CO(2) + H2 | intracellular | - | Varpa_3611 or Varpa_3618 or Varpa_3619 or Varpa_3621 or Varpa_5181 or Varpa_5183 or Varpa_5184 or Varpa_5185 | -
RXN-13158.c | NAD(+) + (2R,3S)-3-isopropylmalate(2-) ⇌ NADH(2-) + CO(2) + 4-methyl-2-oxopentanoate | intracellular | 1.1.1.85 | Varpa_1565 or Varpa_4883 or MetaCyc_GHGJ_1578_MONOMER or MetaCyc_GHGJ_4935_MONOMER | -
MNXR61998_i | H(+) + 4-methyl-2-oxopentanoate + an [apo BCAA dehydrogenase E2 protein] N6-lipoyl-L-lysine ⇌ a [apo BCAA dehydrogenase E2 protein] N6-S-[3-methylbutanoyl]dihydrolipoyl-L-lysine + CO(2) | intracellular | 1.2.4.4 | - | -
MNXR61993_i | a [apo BCAA dehydrogenase E2 protein] N6-S-[3-methylbutanoyl]dihydrolipoyl-L-lysine + CoA ⇌ an [apo BCAA dehydrogenase E2 protein] N6-dihydrolipoyl-L-lysine + isovaleryl-CoA | intracellular | 2.3.1.168 | - | -
MNXR37192_i | 2-methylbutanoyl-CoA + an [apo BCAA dehydrogenase E2 protein] N6-dihydrolipoyl-L-lysine ⇌ [lipoamide acyltransferase] N6-S-[2-methylbutanoyl]dihydrolipoyl-L-lysine + CoA | intracellular | 2.3.1.168 | - | -
MNXR20554_i | (S)-3-methyl-2-oxovalerate + an [apo BCAA dehydrogenase E2 protein] N6-lipoyl-L-lysine ⇌ [lipoamide acyltransferase] N6-S-[2-methylbutanoyl]dihydrolipoyl-L-lysine + CO(2) | intracellular | 1.2.4.4 | - | -
3-(indol-3-yl)pyruvate:ferredoxin oxidoreductase (decarboxylating,CoA-indole-acetylating) | CO(2) + reduced ferredoxin + indol-3-ylacetyl-CoA(4-) ⇌ CoA + oxidized ferredoxin + 3-(indol-3-yl)pyruvate | intracellular | 1.2.7.8 | MetaCyc_GHGJ_1659_MONOMER or MetaCyc_GHGJ_4573_MONOMER | -
Ferredoxin:NADP+ oxidoreductase | H(+) + 2 reduced ferredoxin + NADP(+) ⇌ 2 oxidized ferredoxin + NADPH | intracellular | 1.18.1.2 | MetaCyc_GHGJ_212_MONOMER | -
plastocyanin:ferredoxin oxidoreductase (light-dependent) | reduced ferredoxin + an oxidized plastocyanin ⇌ oxidized ferredoxin + hnu + a reduced plastocyanin | intracellular | 1.97.1.12 | - | -
MNXR26753_i | 2 plastoquinol-9 + dioxygen ⇌ 2 plastoquinone-9 + 2 H2O + 4 hnu | intracellular | 1.10.3.9 | MetaCyc_GHGJ_4054_MONOMER or MetaCyc_GHGJ_4063_MONOMER | -
Plastoquinol:oxidized-plastocyanin oxidoreductase | 2 H(+) + plastoquinol-9 + 2 an oxidized plastocyanin ⇌ 4 H(+) + plastoquinone-9 + 2 a reduced plastocyanin | intracellular | 1.10.9.1, 1.10.99.1 | - | -
MNXR62581_i | H(+) + plastoquinone-9 + NADPH ⇌ plastoquinol-9 + NADP(+) | intracellular | 1.6.5.2 | MetaCyc_GHGJ_4067_MONOMER or MetaCyc_GHGJ_3856_MONOMER | -
MNXR37828_i | 3 H(+) + NADP(+) + divinyl protochlorophyllide a ⇌ NADPH + 131-oxo-magnesium-protoporphyrin IX 13-monomethyl ester | intracellular | 1.14.13.- | - | -
MNXR37827_i | 3 H(+) + NADP(+) + 131-oxo-magnesium-protoporphyrin IX 13-monomethyl ester ⇌ NADPH + 131-hydroxy-magnesium-protoporphyrin IX 13-monomethyl ester | intracellular | 1.14.13.- | - | -
MNXR52397_i | H2O + NADPH + magnesium-protoporphyrin IX 13-monomethyl ester ⇌ 3 H(+) + NADP(+) + 131-hydroxy-magnesium-protoporphyrin IX 13-monomethyl ester | intracellular | 1.14.13.- | - | -
MNXR20356_i | H(+) + an oxidized flavodoxin + NADPH ⇌ a reduced flavodoxin + NADP(+) | intracellular | 1.18.1.2 | MetaCyc_GHGJ_212_MONOMER | -
MNXR24363_i | H2O + dCTP(3-) + an oxidized flavodoxin ⇌ a reduced flavodoxin + CTP(3-) | intracellular | - | - | -
MNXR24364_i | H2O + an oxidized flavodoxin + dUTP(3-) ⇌ UTP (3-) + a reduced flavodoxin | intracellular | - | - | -
MNXR24366_i | H2O + dGTP(3-) + an oxidized flavodoxin ⇌ a reduced flavodoxin + GTP | intracellular | - | - | -
MNXR24365_i | H2O + dATP + an oxidized flavodoxin ⇌ ATP + a reduced flavodoxin | intracellular | - | - | -
RXN-13837 | 7-oxoheptanoyl-[acyl-carrier-protein]: + an oxidized flavodoxin + H2O ⇌ a pimelyl-[acp] + a reduced flavodoxin + H(+) | intracellular | - | - | -
MNXR21513_i | H(+) + a pimelyl-[acp] + methanol ⇌ a pimelyl-[acp] methyl ester + H2O | intracellular | 3.1.1.85 | MetaCyc_GHGJ_3277_MONOMER | -
MNXR21512_i | H(+) + an enoylpimelyl-[acp] methyl ester + NADPH ⇌ a pimelyl-[acp] methyl ester + NADP(+) | intracellular | 1.3.1.10 | - | -
MNXR24265_i | 3 H(+) + methyl-1,4-benzoquinone + NADPH ⇌ methyl-1,4-benzoquinol + NADP(+) | intracellular | 1.6.5.- | MetaCyc_GHGJ_4067_MONOMER | -
MNXR62516_i | H(+) + H(+) + apo-4'-lycopenoate + NADPH ⇌ apo-4'-lycopenal + H2O + NADP(+) | intracellular | 1.2.1.- | MetaCyc_GHGJ_103_MONOMER or MetaCyc_GHGJ_330_MONOMER or MetaCyc_GHGJ_623_MONOMER or MetaCyc_GHGJ_1096_MONOMER or MetaCyc_GHGJ_1124_MONOMER or MetaCyc_GHGJ_1923_MONOMER or MetaCyc_GHGJ_2548_MONOMER or MetaCyc_GHGJ_3529_MONOMER or MetaCyc_GHGJ_3624_MONOMER or MetaCyc_GHGJ_3847_MONOMER or MetaCyc_GHGJ_4378_MONOMER or MetaCyc_GHGJ_4583_MONOMER | -
MNXR21848_i | all-trans-3,4-didehydrolycopene ⇌ apo-4'-lycopenal | intracellular | - | MetaCyc_GHGJ_18_MONOMER or MetaCyc_GHGJ_4619_MONOMER | -
aldehyde:NADP+ oxidoreductase | H2O + aldehyde + NADP(+) ⇌ 2 H(+) + NADPH + fatty acid anion | intracellular | 1.2.1.4, 1.2.1.5 | MetaCyc_GHGJ_103_MONOMER or MetaCyc_GHGJ_330_MONOMER or MetaCyc_GHGJ_623_MONOMER or MetaCyc_GHGJ_1096_MONOMER or MetaCyc_GHGJ_1124_MONOMER or MetaCyc_GHGJ_1923_MONOMER or MetaCyc_GHGJ_2548_MONOMER or MetaCyc_GHGJ_3529_MONOMER or MetaCyc_GHGJ_3624_MONOMER or MetaCyc_GHGJ_3847_MONOMER or MetaCyc_GHGJ_4378_MONOMER or MetaCyc_GHGJ_4583_MONOMER | -
Monocarboxylic acid amide amidohydrolase | H2O + monocarboxylic acid amide ⇌ H(+) + NH4(+) + fatty acid anion | intracellular | 3.5.1.4 | MetaCyc_GHGJ_860_MONOMER or MetaCyc_GHGJ_900_MONOMER or MetaCyc_GHGJ_1483_MONOMER or MetaCyc_GHGJ_2414_MONOMER or MetaCyc_GHGJ_2661_MONOMER or MetaCyc_GHGJ_3355_MONOMER or MetaCyc_GHGJ_3507_MONOMER or MetaCyc_GHGJ_4379_MONOMER or MetaCyc_GHGJ_5004_MONOMER or MetaCyc_GHGJ_5066_MONOMER or MetaCyc_GHGJ_5427_MONOMER | -
MNXR54793_i | H2O + an acyl-homoserine lactone ⇌ homoserinium lactone + fatty acid anion | intracellular | 3.5.1.97 | MetaCyc_GHGJ_4353_MONOMER | -
MNXR62136_i | H2O + N-butyryl-L-homoserine lactone ⇌ homoserinium lactone + butyrate | intracellular | 3.5.1.97 | MetaCyc_GHGJ_4353_MONOMER | -
MNXR62138_i | H2O + AAI ⇌ 3-oxooctanoate + homoserinium lactone | intracellular | 3.5.1.97 | MetaCyc_GHGJ_4353_MONOMER | -
MNXR20810_i | H2O + N-(3-oxododecanoyl)homoserine lactone ⇌ homoserinium lactone + 3-oxododecanoate | intracellular | 3.5.1.97 | MetaCyc_GHGJ_4353_MONOMER | -
MNXR20813_i | H2O + VAI-2 ⇌ homoserinium lactone + octanoate | intracellular | 3.5.1.97 | - | -
MNXR20809_i | H2O + HAI-1 ⇌ homoserinium lactone + (R)-3-hydroxybutanoate | intracellular | 3.5.1.97 | - | -
MNXR62137_i | H2O + N-(3-oxohexanoyl)homoserine lactone ⇌ 3-oxohexanoate + homoserinium lactone | intracellular | 3.5.1.97 | MetaCyc_GHGJ_4353_MONOMER | -
MNXR63877_i | ATP + octanoate + lipoylprotein ⇌ diphosphate(3-) + AMP + a [lipoyl-carrier protein] N6-octanoyl-L-lysine | intracellular | - | - | -
MNXR62756_i | a [glycine-cleavage complex H protein] N6-octanoyl-L-lysine + lipoylprotein ⇌ a [lipoyl-carrier protein] N6-octanoyl-L-lysine + glycine cleavage system lipoyl carrier | intracellular | 2.3.1.- | - | -
MNXR63990_i | 2 5'-deoxyadenosine + 2 L-methionine zwitterion + a [lipoyl-carrier protein] N6-lipoyl-L-lysine ⇌ 2 S-adenosyl-L-methionine + a [lipoyl-carrier protein] N6-octanoyl-L-lysine + 2 hydrogen sulfide | intracellular | 2.8.1.8 | MetaCyc_GHGJ_5583_MONOMER | -
MNXR63989_i | an octanoyl-[acp] + lipoylprotein ⇌ a [lipoyl-carrier protein] N6-octanoyl-L-lysine + holo-[acyl-carrier protein] | intracellular | 2.3.1.181 | MetaCyc_GHGJ_5582_MONOMER | -
MNXR37413_i | a 3-oxo-pimelyl-[acp] methyl ester + CO(2) + holo-[acyl-carrier protein] ⇌ a glutaryl-[acp] methyl ester + a malonyl-[acp] | intracellular | 2.3.1.41 | MetaCyc_GHGJ_1543_MONOMER | -
MNXR21508_i | H(+) + an enoylglutaryl-[acp] methyl ester + NADPH ⇌ a glutaryl-[acp] methyl ester + NADP(+) | intracellular | 1.3.1.10 | - | -
RXN-14023 | glycolaldehyde + H(+) + NADPH ⇌ ethylene glycol + NADP(+) | intracellular | - | MetaCyc_GHGJ_103_MONOMER or MetaCyc_GHGJ_330_MONOMER or MetaCyc_GHGJ_623_MONOMER or MetaCyc_GHGJ_1096_MONOMER or MetaCyc_GHGJ_1124_MONOMER or MetaCyc_GHGJ_1923_MONOMER or MetaCyc_GHGJ_2548_MONOMER or MetaCyc_GHGJ_3529_MONOMER or MetaCyc_GHGJ_3624_MONOMER or MetaCyc_GHGJ_3847_MONOMER or MetaCyc_GHGJ_4378_MONOMER or MetaCyc_GHGJ_4583_MONOMER | -
RXN-14014 | (4S)-4-hydroxy-2,3,4,5-tetrahydro-(2S)-dipicolinate + NADPH + H(+) ⇌ (S)-2,3,4,5-tetrahydrodipicolinate(2-) + NADP(+) + H2O | intracellular | - | MetaCyc_GHGJ_441_MONOMER | -
MNXR5632_i | H(+) + oxalatosuccinate(3-) + NADPH ⇌ D-threo-isocitrate(3-) + NADP(+) | intracellular | 1.1.1.-, 1.1.1.42 | MetaCyc_GHGJ_3305_MONOMER or MetaCyc_GHGJ_1471_MONOMER | -
MNXR444_i | H2O + cis-aconitate(3-) ⇌ D-threo-isocitrate(3-) | intracellular | 4.2.1.3 | - | -
RXN-14047 | citrate ⇌ D-threo-isocitrate(3-) | intracellular | - | MetaCyc_GHGJ_1593_MONOMER or MetaCyc_GHGJ_1606_MONOMER | -
MNXR3069_i | D-threo-isocitrate(3-) + NADP(+) ⇌ CO(2) + 2-oxoglutarate + NADPH | intracellular | 1.1.1.42 | MetaCyc_GHGJ_3305_MONOMER or MetaCyc_GHGJ_1471_MONOMER | -
MNXR62060_i | CO(2) + succinate(2-) + peptide-3-hydroxy-L-aspartate ⇌ a [protein]-L-aspartate + 2-oxoglutarate + dioxygen | intracellular | 1.14.11.16 | MetaCyc_GHGJ_4641_MONOMER | -
phytanoyl-CoA, 2-oxoglutarate:oxygen oxidoreductase (2-hydroxylating) | CO(2) + succinate(2-) + 2-hydroxyphytanoyl-CoA(4-) ⇌ 2-oxoglutarate + dioxygen + phytanoyl-CoA(4-) | intracellular | 1.14.11.18 | MetaCyc_GHGJ_1111_MONOMER or MetaCyc_GHGJ_4024_MONOMER | -
MNXR62712_i | H(+) + 2-oxoglutarate + an aminated amine donor ⇌ L-glutamate + a deaminated amine donor | intracellular | 2.6.1.- | - | -
L-glutamate:ferredoxin oxidoreductase (deaminating) | 3 H(+) + NH4(+) + 2 reduced ferredoxin + 2-oxoglutarate ⇌ 2 oxidized ferredoxin + H2O + L-glutamate | intracellular | 1.4.7.1 | MetaCyc_GHGJ_515_MONOMER or MetaCyc_GHGJ_1250_MONOMER | -
MNXR61480_i | CO(2) + 2 reduced ferredoxin + succinyl-CoA ⇌ CoA + 2 oxidized ferredoxin + 2-oxoglutarate | intracellular | 1.2.7.3 | MetaCyc_GHGJ_2477_MONOMER | -
MNXR64142_i | CO(2) + succinate(2-) + a 2-hydroxy-3-methyl-branched 2,3,4-saturated fatty acyl-CoA ⇌ 2-oxoglutarate + dioxygen + a 3-methyl-branched 2,3,4-saturated fatty acyl-CoA | intracellular | 1.14.11.- | MetaCyc_GHGJ_1111_MONOMER or MetaCyc_GHGJ_4024_MONOMER | -
MNXR61625_i | CoA + 2-oxoglutarate + NAD(+) ⇌ NADH(2-) + CO(2) + succinyl-CoA | intracellular | - | MetaCyc_GHGJ_3755_MONOMER | -
MNXR61879_i | H(+) + CoA + N(2)-(3-carboxylatopropionyl)-L-arginine(1-) ⇌ L-argininium(1+) + succinyl-CoA | intracellular | 2.3.1.109 | - | -
MNXR61836_i | H(+) + glycine + succinyl-CoA ⇌ CoA + CO(2) + 5-aminolevulinate | intracellular | 2.3.1.37 | MetaCyc_GHGJ_2994_MONOMER | -
MNXR62640_i | 2 H(+) + 2-Methyl-4-amino-5-hydroxymethylpyrimidine diphosphate + 2-(2-carboxy-4-methylthiazol-5-yl)ethyl phosphate ⇌ diphosphate(3-) + CO(2) + thiamine(1+) monophosphate(2-) | intracellular | 2.5.1.3 | MetaCyc_GHGJ_2627_MONOMER | -
MNXR62641_i | 2 H(+) + 2-Methyl-4-amino-5-hydroxymethylpyrimidine diphosphate + (R,Z)- 2-(2-carboxy-4-methylthiazol-5(2H)-ylidene)ethyl phosphate ⇌ diphosphate(3-) + CO(2) + thiamine(1+) monophosphate(2-) | intracellular | 2.5.1.3 | MetaCyc_GHGJ_2627_MONOMER | -
MNXR63788_i | H(+) + a palmitoyl-[acp] + malonyl-CoA ⇌ a 3-oxo-stearoyl-[acp] + CoA + CO(2) | intracellular | 2.3.1.41 | MetaCyc_GHGJ_36_MONOMER or MetaCyc_GHGJ_274_MONOMER or MetaCyc_GHGJ_582_MONOMER or MetaCyc_GHGJ_1547_MONOMER or MetaCyc_GHGJ_2149_MONOMER or MetaCyc_GHGJ_2257_MONOMER or MetaCyc_GHGJ_4365_MONOMER or MetaCyc_GHGJ_1543_MONOMER | -
RXN3O-1803 | a palmitoyl-[acp] + a malonyl-[acp] ⇌ a 3-oxo-stearoyl-[acp] + CO(2) + holo-[acyl-carrier protein] | intracellular | - | MetaCyc_GHGJ_36_MONOMER or MetaCyc_GHGJ_274_MONOMER or MetaCyc_GHGJ_582_MONOMER or MetaCyc_GHGJ_1547_MONOMER or MetaCyc_GHGJ_2149_MONOMER or MetaCyc_GHGJ_2257_MONOMER or MetaCyc_GHGJ_4365_MONOMER | -
MNXR23932_i | H(+) + a 3-oxo-stearoyl-[acp] + NADPH ⇌ a (R)-3-hydroxystearoyl-[acp] + NADP(+) | intracellular | 1.1.1.100 | MetaCyc_GHGJ_1545_MONOMER | -
MNXR23933_i | a trans-octadec-2-enoyl-[acp] + H2O ⇌ a (R)-3-hydroxystearoyl-[acp] | intracellular | 4.2.1.59 | - | -
MNXR64079_i | H(+) + a cis,cis-delta17,29-3-oxo-C48:2-[acp] + NADPH ⇌ a cis,cis-delta17,29-3-hydroxyC48:2-[acp] + NADP(+) | intracellular | 1.1.1.100 | MetaCyc_GHGJ_1545_MONOMER | -
MNXR64035_i | H(+) + a cis-delta9-3-oxo-C28:1-[acp] + NADPH ⇌ a cis-delta9-3-hydroxyC28:1-[acp] + NADP(+) | intracellular | 1.1.1.100 | MetaCyc_GHGJ_1545_MONOMER | -
MNXR64021_i | H(+) + a cis-delta11-3-oxo-C30:1-[acp] + NADPH ⇌ a cis-delta11-3-hydroxyC30:1-[acp] + NADP(+) | intracellular | 1.1.1.100 | MetaCyc_GHGJ_1545_MONOMER | -
MNXR23882_i | H(+) + NADPH + a 3-oxo-palmitoyl-[acp] ⇌ an (R)-3-hydroxypalmitoyl-[acp] + NADP(+) | intracellular | 1.1.1.100 | MetaCyc_GHGJ_1545_MONOMER | -
MNXR20008_i | H2O + a trans hexadecenoyl-[acp] ⇌ an (R)-3-hydroxypalmitoyl-[acp] | intracellular | 4.2.1.59 | - | -
MNXR64043_i | H(+) + a cis-delta21-3-oxo-C40:1-[acp] + NADPH ⇌ a cis-delta21-3-hydroxyC40:1-[acp] + NADP(+) | intracellular | 1.1.1.100 | MetaCyc_GHGJ_1545_MONOMER | -
MNXR64012_i | H(+) + a cis-delta19-3-oxo-C38:1-[acp] + NADPH ⇌ a cis-delta19-3-hydroxyC38:1-[acp] + NADP(+) | intracellular | 1.1.1.100 | MetaCyc_GHGJ_1545_MONOMER | -
MNXR64031_i | H(+) + a cis,cis-delta13,25-3-oxo-C44:2-[acp] + NADPH ⇌ a cis,cis-delta13,25-3-hydroxyC44:2-[acp] + NADP(+) | intracellular | 1.1.1.100 | MetaCyc_GHGJ_1545_MONOMER | -
MNXR23892_i | H(+) + a 3-oxo-cis-vaccenoyl-[acp] + NADPH ⇌ a (R)-3-hydroxy-cis-vaccenoyl-[acp] + NADP(+) | intracellular | 1.1.1.100 | MetaCyc_GHGJ_1545_MONOMER | -
MNXR23893_i | a (R)-3-hydroxy-cis-vaccenoyl-[acp] ⇌ a cis-vaccen-2-enoyl-[acp] + H2O | intracellular | 4.2.1.59 | - | -
MNXR23894_i | H(+) + a cis-vaccen-2-enoyl-[acp] + NADPH ⇌ a cis-vaccenoyl-[acp] + NADP(+) | intracellular | - | - | -
MNXR37890_i | H(+) + cis-vaccenate + holo-[acyl-carrier protein] ⇌ a cis-vaccenoyl-[acp] + H2O | intracellular | 3.1.2.14 | - | -
MNXR20965_i | H(+) + a 3-oxo-cis-Δ7-tetradecenoyl-[acp] + NADPH ⇌ a 3R-hydroxy cis Δ7-tetradecenoyl-[acp] + NADP(+) | intracellular | 1.1.1.100 | MetaCyc_GHGJ_1545_MONOMER | -
MNXR20966_i | a 3R-hydroxy cis Δ7-tetradecenoyl-[acp] ⇌ a trans-Δ3-cis-Δ7-tetradecenoyl-[acp] + H2O | intracellular | 4.2.1.59 | - | -
MNXR20967_i | H(+) + a trans-Δ3-cis-Δ7-tetradecenoyl-[acp] + NADPH ⇌ a cis-Δ7-tetradecenoyl-[acp] + NADP(+) | intracellular | 1.3.1.10 | - | -
MNXR37316_i | a 3-oxo-cis-Δ9-hexadecenoyl-[acp] + CO(2) + holo-[acyl-carrier protein] ⇌ a cis-Δ7-tetradecenoyl-[acp] + a malonyl-[acp] | intracellular | 2.3.1.41 | MetaCyc_GHGJ_36_MONOMER or MetaCyc_GHGJ_274_MONOMER or MetaCyc_GHGJ_582_MONOMER or MetaCyc_GHGJ_1547_MONOMER or MetaCyc_GHGJ_2149_MONOMER or MetaCyc_GHGJ_2257_MONOMER or MetaCyc_GHGJ_4365_MONOMER | -
MNXR64084_i | a cis-delta15-C34:1-[acp] + a malonyl-[acp] ⇌ a cis-delta17-3-oxo-C36:1-[acp] + CO(2) + holo-[acyl-carrier protein] | intracellular | 2.3.1.41 | MetaCyc_GHGJ_1543_MONOMER | -
MNXR64086_i | H(+) + a cis-delta17-3-oxo-C36:1-[acp] + NADPH ⇌ a cis-delta17-3-hydroxyC36:1-[acp] + NADP(+) | intracellular | 1.1.1.100 | MetaCyc_GHGJ_1545_MONOMER | -
MNXR64085_i | H(+) + a cis,cis-delta11,29-3-oxo-C48:2-[acp] + NADPH ⇌ a cis,cis-delta11,29-3-hydroxy C48:2-[acp] + NADP(+) | intracellular | 1.1.1.100 | MetaCyc_GHGJ_1545_MONOMER | -
MNXR64074_i | H(+) + a cis,cis-delta21,39-3-oxo-C58:2-[acp] + NADPH ⇌ a cis,cis-delta21,39-3-hydroxyC58:2-[acp] + NADP(+) | intracellular | 1.1.1.100 | MetaCyc_GHGJ_1545_MONOMER | -
MNXR62894_i | H(+) + 3-oxo-fatty acyl-CoA(4-) + NADPH ⇌ NADP(+) + a (3R)-3-hydroxyacyl-CoA | intracellular | 1.1.1.36 | MetaCyc_GHGJ_745_MONOMER or MetaCyc_GHGJ_3893_MONOMER | -
MNXR22956_i | a cis-2-enoyl-CoA + H2O ⇌ a (3R)-3-hydroxyacyl-CoA | intracellular | 4.2.1.17 | MetaCyc_GHGJ_46_MONOMER or MetaCyc_GHGJ_85_MONOMER or MetaCyc_GHGJ_469_MONOMER or MetaCyc_GHGJ_855_MONOMER or MetaCyc_GHGJ_887_MONOMER or MetaCyc_GHGJ_1344_MONOMER or MetaCyc_GHGJ_1385_MONOMER or MetaCyc_GHGJ_2140_MONOMER or MetaCyc_GHGJ_2141_MONOMER or MetaCyc_GHGJ_2234_MONOMER or MetaCyc_GHGJ_2277_MONOMER or MetaCyc_GHGJ_2410_MONOMER or MetaCyc_GHGJ_2686_MONOMER or MetaCyc_GHGJ_3323_MONOMER or MetaCyc_GHGJ_3423_MONOMER or MetaCyc_GHGJ_3689_MONOMER or MetaCyc_GHGJ_3940_MONOMER or MetaCyc_GHGJ_4242_MONOMER or MetaCyc_GHGJ_5122_MONOMER or MetaCyc_GHGJ_5309_MONOMER or MetaCyc_GHGJ_5415_MONOMER or MetaCyc_GHGJ_5689_MONOMER or MetaCyc_GHGJ_5814_MONOMER or MetaCyc_GHGJ_5117_MONOMER | -
MNXR22911_i | H2O + a trans-2-enoyl-CoA ⇌ a (3R)-3-hydroxyacyl-CoA | intracellular | 4.2.1.119 | MetaCyc_GHGJ_46_MONOMER or MetaCyc_GHGJ_85_MONOMER or MetaCyc_GHGJ_469_MONOMER or MetaCyc_GHGJ_855_MONOMER or MetaCyc_GHGJ_887_MONOMER or MetaCyc_GHGJ_1344_MONOMER or MetaCyc_GHGJ_1385_MONOMER or MetaCyc_GHGJ_2140_MONOMER or MetaCyc_GHGJ_2141_MONOMER or MetaCyc_GHGJ_2234_MONOMER or MetaCyc_GHGJ_2277_MONOMER or MetaCyc_GHGJ_2410_MONOMER or MetaCyc_GHGJ_2686_MONOMER or MetaCyc_GHGJ_3323_MONOMER or MetaCyc_GHGJ_3423_MONOMER or MetaCyc_GHGJ_3689_MONOMER or MetaCyc_GHGJ_3940_MONOMER or MetaCyc_GHGJ_4242_MONOMER or MetaCyc_GHGJ_5122_MONOMER or MetaCyc_GHGJ_5309_MONOMER or MetaCyc_GHGJ_5415_MONOMER or MetaCyc_GHGJ_5689_MONOMER or MetaCyc_GHGJ_5814_MONOMER | -
MNXR64040_i | H(+) + a cis,cis-delta7,19-3-oxo-C38:2-[acp] + NADPH ⇌ a cis,cis-delta7,19-3-hydroxyC38:2-[acp] + NADP(+) | intracellular | 1.1.1.100 | MetaCyc_GHGJ_1545_MONOMER | -
MNXR21510_i | H(+) + a 3-oxo-pimelyl-[acp] methyl ester + NADPH ⇌ a 3R-hydroxypimelyl-[acp] methyl ester + NADP(+) | intracellular | 1.1.1.100 | MetaCyc_GHGJ_1545_MONOMER | -
MNXR21511_i | a 3R-hydroxypimelyl-[acp] methyl ester ⇌ an enoylpimelyl-[acp] methyl ester + H2O | intracellular | 4.2.1.59 | - | -
MNXR64091_i | H(+) + a cis,cis-delta19,31-3-oxo-C50:2-[acp] + NADPH ⇌ a cis,cis-delta19,31-3-hydroxyC50:2-[acp] + NADP(+) | intracellular | 1.1.1.100 | MetaCyc_GHGJ_1545_MONOMER | -
MNXR62624_i | H(+) + β-ketovaleryl-CoA + NADPH ⇌ (R)-3-hydroxyvaleryl-CoA + NADP(+) | intracellular | 1.1.1.36 | - | -
MNXR24442_i | NADPH + a 3-oxo-behenoyl-[acp] ⇌ NADP(+) + a (R)-3-hydroxybehenoyl-[acp] | intracellular | 1.1.1.100 | MetaCyc_GHGJ_1545_MONOMER | -
MNXR24505_i | H2O + a trans-docos-2-enoyl-[acp] ⇌ a (R)-3-hydroxybehenoyl-[acp] | intracellular | 4.2.1.- | - | -
MNXR63284_i | H(+) + NADPH + acetoacetyl-CoA ⇌ (R)-3-hydroxybutanoyl-CoA(4-) + NADP(+) | intracellular | 1.1.1.36 | - | -
MNXR64024_i | H(+) + a cis,cis-delta5,23-3-oxo-C42:2-[acp] + NADPH ⇌ a cis,cis-delta5,23-3-hydroxyC42:2-[acp] + NADP(+) | intracellular | 1.1.1.100 | MetaCyc_GHGJ_1545_MONOMER | -
MNXR64017_i | H(+) + a cis,cis-delta15,33-3-oxo-C52:2-[acp] + NADPH ⇌ a cis,cis-delta15,33-3-hydroxy C52:2-[acp] + NADP(+) | intracellular | 1.1.1.100 | MetaCyc_GHGJ_1545_MONOMER | -
MNXR64080_i | H(+) + a cis-delta5-3-oxo-C24:1-[acp] + NADPH ⇌ a cis-delta5-3-hydroxyC24:1-[acp] + NADP(+) | intracellular | 1.1.1.100 | MetaCyc_GHGJ_1545_MONOMER | -
MNXR64056_i | H(+) + a cis,cis-delta7,25-3-oxo-C44:2-[acp] + NADPH ⇌ a cis,cis-delta7,25-3-hydroxyC44:2-[acp] + NADP(+) | intracellular | 1.1.1.100 | MetaCyc_GHGJ_1545_MONOMER | -
MNXR62742_i | H(+) + NADPH + a 3-oxo-docosapentaenoyl [acp] ⇌ NADP(+) + 3R-hydroxy-docosapentaenoyl [acp] | intracellular | 1.1.1.100 | MetaCyc_GHGJ_1545_MONOMER | -
MNXR20969_i | H(+) + a 3-oxo-cis-Δ9-hexadecenoyl-[acp] + NADPH ⇌ a 3R-hydroxy cis Δ9-hexadecenoyl-[acp] + NADP(+) | intracellular | 1.1.1.100 | MetaCyc_GHGJ_1545_MONOMER | -
MNXR20970_i | a 3R-hydroxy cis Δ9-hexadecenoyl-[acp] ⇌ a trans-Δ3-cis-Δ9-hexadecenoyl-[acp] + H2O | intracellular | 4.2.1.59 | - | -
MNXR20971_i | H(+) + a trans-Δ3-cis-Δ9-hexadecenoyl-[acp] + NADPH ⇌ NADP(+) + a palmitoleoyl-[acp] | intracellular | 1.3.1.10 | - | -
MNXR37224_i | (KDO)2-(palmitoleoyl)-lipid IVA + holo-[acyl-carrier protein] ⇌ a palmitoleoyl-[acp] + (KDO)2-lipid IVA | intracellular | 2.3.1.- | - | -
MNXR37888_i | H2O + a palmitoleoyl-[acp] ⇌ H(+) + holo-[acyl-carrier protein] + palmitoleate | intracellular | 3.1.2.14 | - | -
MNXR37315_i | a 3-oxo-cis-Δ7-tetradecenoyl-[acp] + CO(2) + holo-[acyl-carrier protein] ⇌ a cis-Δ5-dodecenoyl-[acp] + a malonyl-[acp] | intracellular | 2.3.1.41 | MetaCyc_GHGJ_36_MONOMER or MetaCyc_GHGJ_274_MONOMER or MetaCyc_GHGJ_582_MONOMER or MetaCyc_GHGJ_1547_MONOMER or MetaCyc_GHGJ_2149_MONOMER or MetaCyc_GHGJ_2257_MONOMER or MetaCyc_GHGJ_4365_MONOMER or MetaCyc_GHGJ_1543_MONOMER | -
MNXR24132_i | H(+) + a trans-Δ3-cis-Δ5-dodecenoyl-[acp] + NADPH ⇌ a cis-Δ5-dodecenoyl-[acp] + NADP(+) | intracellular | 1.3.1.10 | - | -
MNXR23864_i | H(+) + NADPH + a 3-oxo-hexanoyl-[acp] ⇌ an (R)-3-hydroxyhexanoyl-[acp] + NADP(+) | intracellular | 1.1.1.100 | MetaCyc_GHGJ_1545_MONOMER | -
MNXR23865_i | H2O + a trans hex-2-enoyl-[acp] ⇌ an (R)-3-hydroxyhexanoyl-[acp] | intracellular | 4.2.1.59 | - | -
MNXR62733_i | H(+) + NADPH + 3-oxo-eicosatrienoyl-CoA ⇌ NADP(+) + 3-hydroxy-eicosatrienoyl-CoA | intracellular | 1.1.1.100 | MetaCyc_GHGJ_1545_MONOMER | -
MNXR23861_i | H(+) + NADPH + an acetoacetyl-[acp] ⇌ NADP(+) + a (R)-3-hydroxybutanoyl-[acp] | intracellular | 1.1.1.100 | MetaCyc_GHGJ_1545_MONOMER | -
MNXR20006_i | H2O + a crotonyl-[acp] ⇌ a (R)-3-hydroxybutanoyl-[acp] | intracellular | 4.2.1.59 | - | -